SRR9220541.asm1 (Gibbons-Lab/2021_microbiome_course_data): Glyoxylate and dicarboxylate metabolism
Organism: an organism or community that the file does not name
5 reactions and 11 genes.
The model file names no subsystems; reactions are grouped by the subsystem or pathway that their identifiers have in BiGG, VMH, KEGG or MetaCyc, so a group may be only a fragment of its pathway.

reaction | equation | compartment | EC | gene rule | PMID
2-dehydro-3-deoxy-phosphogluconate aldolase | 4 Hydroxy 2 oxoglutarate <=> Glyoxylate + Pyruvate | cytosol | 4.1.3.16, 4.1.3.42 | k141_176_158 or k141_267_16 | -
Glyoxylate oxidase | Glyoxylate + H2O + NAD+ => 2 H+ + NADH + Oxalate | cytosol | - | k141_268_51 | -
Glycolate oxidase | Glycolate + O2 => Glyoxylate + Hydrogen peroxide | cytosol | 1.1.3.15 | k141_66_46 or (k141_66_44 and k141_66_45) or (k141_66_44 and k141_66_45 and k141_66_46) | -
(3R)-3-Hydroxybutanoyl-CoA hydro-lyase | (R)-3-Hydroxybutyryl-CoA <=> Crotonoyl-CoA + H2O | cytosol | 4.2.1.55 | k141_327_33 or k141_327_34 or k141_327_75 | -
Tartronate semialdehyde reductase (NADP) | 2-Hydroxy-3-oxopropanoate + H+ + NADPH => (R)-Glycerate + NADP+ | cytosol | - | k141_61_5 or k141_92_27 | -